One subsystem of Pseudomonas_aeruginosa_M74707_SEED_model (liaochen1988/Source_code_for_Pseudomonas_Metabolomics_Paper), a genome-scale metabolic model of Pseudomonas aeruginosa: 5 reactions and 8 genes.
The model file names no subsystems; reactions are grouped by the subsystem or pathway that their identifiers have in BiGG, VMH, KEGG or MetaCyc, so a group may be only a fragment of its pathway.

- ATP + Acetate <-> ADP + Acetylphosphate in the cytosol_0. ATP:acetate phosphotransferase (EC 2.7.2.1, 2.7.2.15), encoded by fig|287.6625.peg.4556 or fig|287.6625.peg.676.
- Phosphate + Acetyl-CoA <-> CoA + Acetylphosphate in the cytosol_0. acetyl CoA phosphate acetyltransferase (EC 2.3.1.8), encoded by fig|287.6625.peg.4557 or fig|287.6625.peg.678.
- Phosphate + Sulfoacetaldehyde <-> Sulfite + Acetylphosphate in the cytosol_0. acetyl phosphate sulfite S acetyltransferase acyl phosphate hydrolysing 2 oxoethyl forming (EC 2.3.3.15), encoded by fig|287.6625.peg.4593.
- L-Arginine + Taurine <-> Ornithine + Taurocyamine in the cytosol_0. L-arginine:taurine amidinotransferase (EC 2.1.4.1), encoded by fig|287.6625.peg.2422.
- O2 + 2-Oxoglutarate + Taurine -> CO2 + Succinate + Sulfite + Aminoacetaldehyde in the cytosol_0. Taurine, 2-oxoglutarate:O2 oxidoreductase (sulfite-forming) (EC 1.14.11.17), encoded by fig|287.6625.peg.1130 or fig|287.6625.peg.2788.

Genes: fig|287.6625.peg.4556, fig|287.6625.peg.676, fig|287.6625.peg.2422, fig|287.6625.peg.4557, fig|287.6625.peg.678, fig|287.6625.peg.4593, fig|287.6625.peg.1130, fig|287.6625.peg.2788

Subsystem: Taurine and hypotaurine metabolism